One subsystem of bin38.mdl (vicru93/Community-scale-metabolic-modelling-in-AD), a genome-scale metabolic model of an organism or community that the file does not name: 8 reactions and 10 genes.
The model file names no subsystems; reactions are grouped by the subsystem or pathway that their identifiers have in BiGG, VMH, KEGG or MetaCyc, so a group may be only a fragment of its pathway.

1. (R)-4'-Phosphopantothenate:L-cysteine ligase, EC 6.3.2.5
   CTP + L-Cysteine + 4-phosphopantothenate → PPi + CMP + 2 H+ + (R)-4'-Phosphopantothenoyl-L-cysteine  (cytosol)
   Genes: bin38_IDBA_re-assembly_contigs.fa_assembly.RAST.CDS.871 and bin38_IDBA_re-assembly_contigs.fa_assembly.RAST.CDS.872

2. N-[(R)-4'-Phosphopantothenoyl]-L-cysteine carboxy-lyase, EC 4.1.1.36
   H+ + (R)-4'-Phosphopantothenoyl-L-cysteine → CO2 + Phosphopantetheine  (cytosol)
   Genes: bin38_IDBA_re-assembly_contigs.fa_assembly.RAST.CDS.871 and bin38_IDBA_re-assembly_contigs.fa_assembly.RAST.CDS.872

3. 2,3-Dihydroxy-3-methylbutanoate hydro-lyase, EC 4.2.1.9
   2,3-Dihydroxy-isovalerate → H2O + 3-Methyl-2-oxobutanoate  (cytosol)
   Genes: bin38_IDBA_re-assembly_contigs.fa_assembly.RAST.CDS.1648 and bin38_IDBA_re-assembly_contigs.fa_assembly.RAST.CDS.1648_mRNA

4. 5,10-Methylenetetrahydrofolate:3-methyl-2-oxobutanoate hydroxymethyltransferase, EC 2.1.2.11
   H2O + 3-Methyl-2-oxobutanoate + 5-10-Methylenetetrahydrofolate ⇌ Tetrahydrofolate + 2-Dehydropantoate  (cytosol)
   Genes: bin38_IDBA_re-assembly_contigs.fa_assembly.RAST.CDS.1131 and bin38_IDBA_re-assembly_contigs.fa_assembly.RAST.CDS.1131_mRNA

5. (R)-Pantoate:NADP+ 2-oxidoreductase, EC 1.1.1.169
   NADP + Pantoate ⇌ NADPH + H+ + 2-Dehydropantoate  (cytosol)
   Genes: bin38_IDBA_re-assembly_contigs.fa_assembly.RAST.CDS.1513 and bin38_IDBA_re-assembly_contigs.fa_assembly.RAST.CDS.1513_mRNA

6. (R)-4'-Phosphopantothenate:L-cysteine ligase, EC 6.3.2.51, 6.3.2.5
   ATP + L-Cysteine + 4-phosphopantothenate → PPi + AMP + 2 H+ + (R)-4'-Phosphopantothenoyl-L-cysteine  (cytosol)
   Genes: bin38_IDBA_re-assembly_contigs.fa_assembly.RAST.CDS.871 and bin38_IDBA_re-assembly_contigs.fa_assembly.RAST.CDS.872

7. ATP:dephospho-CoA 3'-phosphotransferase, EC 2.7.1.24
   ATP + Dephospho-CoA → ADP + CoA + H+  (cytosol)
   Genes: bin38_IDBA_re-assembly_contigs.fa_assembly.RAST.CDS.1332_mRNA and bin38_IDBA_re-assembly_contigs.fa_assembly.RAST.CDS.1332

8. CoA:apo-[acyl-carrier-protein] pantetheinephosphotransferase, EC 2.7.8.-, 2.7.8.7
   CoA + apo-ACP → Adenosine 3-5-bisphosphate + ACP  (cytosol)

Subsystem: Pantothenate and CoA biosynthesis